Post-synaptic neuron GSMM (SchroederLabWSU/ecMMU1868-TPS), a genome-scale metabolic model of Mus musculus: subsystems with one or two reactions

R group synthesis
- R Total 2 Coenzyme A + H2O + 0.910841 prot_standard -> R Total 2 Position + CoA + H+ in the cytoplasm. R group coenzyme a ligase, no gene assigned.
- R Total 3 Coenzyme A + H2O + 0.910841 prot_standard -> R Total 3 Position + CoA + H+ in the cytoplasm. R group coenzyme a ligase, no gene assigned.

Hippurate metabolism
- ATP [mitochondrion] + Benzoate [mitochondrion] + CoA [mitochondrion] + 0.910841 prot_standard [cytoplasm] -> AMP [mitochondrion] + Benzoyl Coenzyme A [mitochondrion] + Diphosphate [mitochondrion]. Benzoyl Coenzyme A Formation, no gene assigned.
- Benzoyl Coenzyme A [mitochondrion] + Glycine [mitochondrion] + 0.910841 prot_standard [cytoplasm] -> N-Benzoylglycinate [mitochondrion] + CoA [mitochondrion] + H+ [mitochondrion]. Hippurate (Benzoylglycinate) Formation, no gene assigned.

Vitamin B12 metabolism
- 2 Aquacob(III)Alamin + H+ + NADH + 0.910841 prot_standard -> 2 Cob(Ii)Alamin + 2 H2O + NAD+ in the cytoplasm. NADH:cob(III)alamine oxidoreductase (EC 1.16.1.3), no gene assigned.

Alkaloid synthesis
- Cocaine [endoplasmic_reticulum] + H2O [endoplasmic_reticulum] + 0.00750454 prot_F6Z9B9 [cytoplasm] -> Benzoate [endoplasmic_reticulum] + Ecgoninium Methyl Ester [endoplasmic_reticulum] + H+ [endoplasmic_reticulum]. Carboxylesterase (cocaine) (er) (EC 3.1.1.84), encoded by Ces2h.

Nucleotide metabolism
- ATP [mitochondrion] + H2O [mitochondrion] + 0.0135468 prot_Q60I30 [cytoplasm] -> AMP [mitochondrion] + H+ [mitochondrion] + Diphosphate [mitochondrion]. Nucleoside-Triphosphate Diphosphatase, encoded by Itpa.

Lipoate metabolism
- H+ + Lipoamide + NADH + 0.0233689 prot_Q3TIE8 -> Dihydrolipoamide + NAD+ in the cytoplasm. Dihydrolipoyl Dehydrogenase, encoded by Dld.
- Dihydrolipoamide + NAD+ + 0.0168703 prot_Q3TIE8 -> H+ + Lipoamide + NADH in the cytoplasm. Dihydrolipoyl Dehydrogenase (reversible), encoded by Dld.

Nucleotide sugar metabolism
- H+ [Golgi] + 2.00378 prot_A0A0J9YUC7 [cytoplasm] + Uridine-5'-Diphosphate-Glucuronate [Golgi] -> CO2 [Golgi] + Uridine-5'-Diphosphate-Alpha-D-Xylose [Golgi]. UDP-D-glucuronate decarboxylase, Golgi apparatus (EC 4.1.1.35), encoded by Uxs1.